One subsystem of KBase model GCF_000069185.1, a genome-scale metabolic model of Mycobacteroides abscessus ATCC 19977: 19 reactions and 17 genes.
The model file names no subsystems; reactions are grouped by the subsystem or pathway that their identifiers have in BiGG, VMH, KEGG or MetaCyc, so a group may be only a fragment of its pathway.

1. L-arogenate:NADP+ oxidoreductase, EC 1.3.1.78, 1.3.1.79
   NADP + Pretyrosine → NADPH + CO2 + L-Tyrosine  (cytosol)
   Genes: MAB_RS01480

2. ATP:shikimate 3-phosphotransferase, EC 2.7.1.71
   ATP + Shikimate ⇌ ADP + H+ + 3-phosphoshikimate  (cytosol)
   Genes: MAB_RS14415

3. Phosphoenolpyruvate:3-phosphoshikimate 5-O-(1-carboxyvinyl)-transferase, EC 2.5.1.19
   Phosphoenolpyruvate + 3-phosphoshikimate ⇌ Phosphate + 5-O--1-Carboxyvinyl-3-phosphoshikimate  (cytosol)
   Genes: aroA

4. 5-O-(1-Carboxyvinyl)-3-phosphoshikimate phosphate-lyase (chorismate-forming), EC 4.2.3.5
   5-O--1-Carboxyvinyl-3-phosphoshikimate → Phosphate + Chorismate  (cytosol)
   Genes: aroC

5. Chorismate pyruvate-lyase (amino-accepting), EC 4.1.3.27
   L-Glutamine + Chorismate → Pyruvate + L-Glutamate + H+ + Anthranilate  (cytosol)
   Genes: MAB_RS00315 and MAB_RS13440

6. N-(5-Phospho-D-ribosyl)anthranilate:pyrophosphate phosphoribosyl-transferase, EC 2.4.2.18
   Anthranilate + PRPP → PPi + H+ + N-5-phosphoribosyl-anthranilate  (cytosol)
   Genes: trpD

7. N-(5-Phospho-beta-D-ribosyl)anthranilate ketol-isomerase, EC 5.3.1.24
   N-5-phosphoribosyl-anthranilate → 1-(2-carboxyphenylamino)-1-deoxyribulose 5-phosphate  (cytosol)

8. 1-(2-Carboxyphenylamino)-1-deoxy-D-ribulose-5-phosphate carboxy-lyase(cyclizing), EC 4.1.1.48
   H+ + 1-(2-carboxyphenylamino)-1-deoxyribulose 5-phosphate → H2O + CO2 + Indoleglycerol phosphate  (cytosol)
   Genes: trpC

9. (1S,2R)-1-C-(indol-3-yl)glycerol 3-phosphate D-glyceraldehyde-3-phosphate-lyase, EC 4.1.2.8, 4.2.1.20
   Indoleglycerol phosphate ⇌ Glyceraldehyde3-phosphate + indol  (cytosol)
   Genes: trpB and trpA

10. L-serine hydro-lyase (adding indole; L-tryptophan-forming), EC 4.2.1.122, 4.2.1.20
   L-Serine + indol → H2O + L-Tryptophan  (cytosol)
   Genes: trpB and trpA

11. chorismate pyruvate-lyase (amino-accepting; anthranilate-forming), EC 4.1.3.27
   NH3 + Chorismate → H2O + Pyruvate + H+ + Anthranilate  (cytosol)
   Genes: MAB_RS00315 and MAB_RS13440

12. Chorismate pyruvatemutase, EC 5.4.99.5
   Chorismate → Prephenate  (cytosol)

13. prephenate hydro-lyase (decarboxylating; phenylpyruvate-forming), EC 4.2.1.51, 4.2.1.91
   H+ + Prephenate → H2O + CO2 + Phenylpyruvate  (cytosol)
   Genes: pheA

14. L-arogenate:2-oxoglutarate aminotransferase, EC 2.6.1.57, 2.6.1.78
   Oxaloacetate + Pretyrosine ⇌ L-Aspartate + Prephenate  (cytosol)
   Genes: hisC and MAB_RS11065

15. Shikimate:NADP+ 3-oxidoreductase, EC 1.1.1.25, 1.1.1.282
   NADP + Shikimate ⇌ NADPH + H+ + 3-Dehydroshikimate  (cytosol)
   Genes: MAB_RS14445

16. Phosphoenolpyruvate:D-erythrose-4-phosphate C-(1-carboxyvinyl)transferase (phosphate hydrolysing, 2-carboxy-2-oxoethyl-forming), EC 2.5.1.54, 4.1.2.15
   H2O + Phosphoenolpyruvate + D-Erythrose4-phosphate → Phosphate + DAHP  (cytosol)
   Genes: MAB_RS10170

17. 2-Dehydro-3-deoxy-D-arabino-heptonate 7-phosphate phosphate-lyase (cyclyzing), EC 4.2.3.4
   DAHP → Phosphate + 5-Dehydroquinate  (cytosol)
   Genes: aroB

18. 3-Dehydroquinate hydro-lyase, EC 4.2.1.10
   5-Dehydroquinate → H2O + 3-Dehydroshikimate  (cytosol)
   Genes: aroQ

19. L-arogenate:NAD+ oxidoreductase, EC 1.3.1.43, 1.3.1.79
   NAD + Pretyrosine → NADH + CO2 + L-Tyrosine  (cytosol)
   Genes: MAB_RS01480

Genes: trpB, trpA, MAB_RS01480, MAB_RS14415, aroB, MAB_RS00315, MAB_RS13440, MAB_RS14445, pheA, aroC, hisC, MAB_RS11065, trpD, aroA, aroQ, MAB_RS10170, trpC

Subsystem: Phenylalanine, tyrosine and tryptophan biosynthesis